Pathway: Metabolic pathways - Acetobacter oryzifermentans (part 6 of 6)
KEGG pathway asv01100
Organism: Acetobacter oryzifermentans (Prokaryotes > Bacteria > Alphaproteobacteria > Acetobacter)
Projected from a reference pathway through KEGG orthologs, so not all of it need apply to this organism.
Only part of this genome's gene assignments is listed here.

## Further reactions
* D-Gluconic acid <=> 6-Phospho-D-gluconate. ATP + D-Gluconic acid <=> ADP + 6-Phospho-D-gluconate (R01737, EC 2.7.1.12). Catalysed by gluconokinase: WG31_11620.
* O-Phospho-L-serine <=> L-Cysteine. O-Phospho-L-serine + Hydrogen sulfide <=> L-Cysteine + Orthophosphate (R07274, EC 2.5.1.47). Catalysed by cysteine synthase: WG31_04245, WG31_11485.
* dTTP <=> dTMP. dTTP + H2O <=> dTMP + Diphosphate (R11323, EC 3.6.1.9). Catalysed by nucleoside triphosphate diphosphatase: WG31_01635.
* 7,8-Diaminononanoate <=> 8-Amino-7-(carboxyamino)nonanoate. 7,8-Diaminononanoate + CO2 <=> 8-Amino-7-(carboxyamino)nonanoate (R12933, EC 6.3.3.3). Catalysed by dethiobiotin synthetase: WG31_05990.
* Biotin <=> Biotinyl-5'-AMP. ATP + Biotin <=> Diphosphate + Biotinyl-5'-AMP (R01074, EC 6.3.4.15). Catalysed by BirA family transcriptional regulator, biotin operon repressor / biotin---[acetyl-CoA-carboxylase] ligase: WG31_08440.
* Biotinyl-5'-AMP <=> Holo-[carboxylase]. Biotinyl-5'-AMP + Apo-[carboxylase] <=> AMP + Holo-[carboxylase] (R05145, EC 6.3.4.15). Catalysed by BirA family transcriptional regulator, biotin operon repressor / biotin---[acetyl-CoA-carboxylase] ligase: WG31_08440.
* Allantoate <=> (S)-Ureidoglycine. Allantoate + H2O <=> (S)-Ureidoglycine + Ammonia + CO2 (R02423, EC 3.5.3.9). Catalysed by allantoate deiminase: WG31_06930.
* Urea <=> Urea-1-carboxylate. ATP + Urea + HCO3- <=> ADP + Orthophosphate + Urea-1-carboxylate (R00774, EC 6.3.4.6). Catalysed by urea/guanidine carboxylase: WG31_07235.
* Urea-1-carboxylate <=> CO2. Urea-1-carboxylate + H2O <=> 2 CO2 + 2 Ammonia (R00005, EC 3.5.1.54). Catalysed by allophanate hydrolase: WG31_07240.
* Urea <=> HCO3-. Urea + 2 H2O <=> HCO3- + 2 Ammonia (R13420, EC 3.5.1.5). Catalysed by urease subunit alpha: ureC (WG31_11760); urease subunit beta: WG31_11765; urease subunit gamma: ureA (WG31_11770).
* HCO3- <=> CO2. HCO3- + H+ <=> CO2 + H2O (R10092, EC 4.2.1.1). Catalysed by carbonic anhydrase: WG31_03715.
* (S)-Ureidoglycine <=> Glycine. (S)-Ureidoglycine + Glyoxylate <=> Glycine + Oxalureate (R10908, EC 2.6.1.112). Catalysed by (S)-ureidoglycine---glyoxylate transaminase: WG31_06935.
* Reduced FMN <=> Dimethylbenzimidazole. Reduced FMN + Oxygen <=> Dimethylbenzimidazole + D-Erythrose 4-phosphate + H2O (R09083, EC 1.13.11.79). Catalysed by 5,6-dimethylbenzimidazole synthase: WG31_11375.
* Methylamine <=> Formaldehyde. Methylamine + H2O + 2 Amicyanin <=> Formaldehyde + Ammonia + 2 Reduced amicyanin + 2 H+ (R00606, EC 1.4.9.1). Catalysed by methylamine dehydrogenase light chain: WG31_02725; methylamine dehydrogenase heavy chain: WG31_02710.
* S-(Hydroxymethyl)glutathione <=> S-Formylglutathione. S-(Hydroxymethyl)glutathione + NAD+ <=> S-Formylglutathione + NADH + H+ (R06983, EC 1.1.1.284). Catalysed by S-(hydroxymethyl)glutathione dehydrogenase / alcohol dehydrogenase: WG31_06865.
* S-Formylglutathione <=> Formate. S-Formylglutathione + H2O <=> Formate + Glutathione (R00527, EC 3.1.2.12). Catalysed by S-formylglutathione hydrolase: WG31_05600.
* Molybdoenzyme molybdenum cofactor <=> Guanylyl molybdenum cofactor. Molybdoenzyme molybdenum cofactor + GTP <=> Guanylyl molybdenum cofactor + Diphosphate (R11581, EC 2.7.7.77). Catalysed by molybdenum cofactor guanylyltransferase: WG31_07780.
* Propanoate <=> Propanoyl-CoA. ATP + Propanoate + CoA <=> AMP + Diphosphate + Propanoyl-CoA (R00925, EC 6.2.1.1, 6.2.1.17). Catalysed by acetyl-CoA synthetase: WG31_02280, WG31_04040; propionyl-CoA synthetase: WG31_13450.
* Propanoate <=> Propanoyl phosphate. ATP + Propanoate <=> ADP + Propanoyl phosphate (R01353, EC 2.7.2.1). Catalysed by acetate kinase: WG31_07735.
* myo-Inositol 4-phosphate <=> myo-Inositol. myo-Inositol 4-phosphate + H2O <=> myo-Inositol + Orthophosphate (R01186, EC 3.1.3.25). Catalysed by myo-inositol-1(or 4)-monophosphatase: WG31_06375, WG31_09490.
* 4-Aminobutyraldehyde <=> 4-Aminobutanoate. 4-Aminobutyraldehyde + NADP+ + H2O <=> 4-Aminobutanoate + NADPH + H+ (R01986, EC 1.2.1.3). Catalysed by aldehyde dehydrogenase (NAD+): WG31_10405.
* 4-Aminobutyraldehyde <=> 4-Aminobutanoate. 4-Aminobutyraldehyde + NAD+ + H2O <=> 4-Aminobutanoate + NADH + H+ (R02549, EC 1.2.1.3). Catalysed by aldehyde dehydrogenase (NAD+): WG31_10405.
* 3,4-Dihydroxymandelaldehyde <=> 3,4-Dihydroxyphenylethyleneglycol. 3,4-Dihydroxyphenylethyleneglycol + NAD+ <=> 3,4-Dihydroxymandelaldehyde + NADH + H+ (R04880, EC 1.1.1.1). Catalysed by S-(hydroxymethyl)glutathione dehydrogenase / alcohol dehydrogenase: WG31_06865; alcohol dehydrogenase, propanol-preferring: WG31_00125, WG31_04825.
* Creatinine <=> Creatine. Creatinine + H2O <=> Creatine (R01884, EC 3.5.2.10). Catalysed by creatinine amidohydrolase: WG31_00060.
* L-Glutamate 5-semialdehyde <=> L-Glutamate. L-Glutamate 5-semialdehyde + NAD+ + H2O <=> L-Glutamate + NADH + H+ (R00245, EC 1.2.1.88). Catalysed by RHH-type transcriptional regulator, proline utilization regulon repressor / proline dehydrogenase / delta 1-pyrroline-5-carboxylate dehydrogenase: putA.
* 3'-Phosphoadenylyl sulfate <=> Adenylyl sulfate. 3'-Phosphoadenylyl sulfate + H2O <=> Adenylyl sulfate + Orthophosphate (R00508, EC 3.1.3.7). Catalysed by 3'(2'), 5'-bisphosphate nucleotidase: WG31_04100.
* UDP-L-arabinose <=> UDP-L-arabinofuranose (R09009, EC 5.4.99.9). Catalysed by UDP-galactopyranose mutase: WG31_09070.
* sn-Glycerol 3-phosphate <=> Glycerone phosphate. sn-Glycerol 3-phosphate + NAD+ <=> Glycerone phosphate + NADH + H+ (R00842, EC 1.1.1.94). Catalysed by glycerol-3-phosphate dehydrogenase (NAD(P)+): WG31_02675.
* sn-Glycerol 3-phosphate <=> Glycerone phosphate. sn-Glycerol 3-phosphate + NADP+ <=> Glycerone phosphate + NADPH + H+ (R00844, EC 1.1.1.94). Catalysed by glycerol-3-phosphate dehydrogenase (NAD(P)+): WG31_02675.
* sn-Glycerol 3-phosphate <=> Glycerol. ATP + Glycerol <=> ADP + sn-Glycerol 3-phosphate (R00847, EC 2.7.1.30). Catalysed by glycerol kinase: WG31_06790.
* sn-Glycerol 3-phosphate <=> Glycerone phosphate. sn-Glycerol 3-phosphate + FAD <=> Glycerone phosphate + FADH2 (R00848, EC 1.1.5.3). Catalysed by glycerol-3-phosphate dehydrogenase: WG31_06800.
* sn-Glycerol 3-phosphate <=> 1-Acyl-sn-glycerol 3-phosphate. Acyl phosphate + sn-Glycerol 3-phosphate <=> 1-Acyl-sn-glycerol 3-phosphate + Orthophosphate (R12241, EC 2.3.1.275). Catalysed by acyl phosphate:glycerol-3-phosphate acyltransferase: WG31_04280.
* N-Acetyl-D-glucosamine 6-phosphate <=> D-Glucosamine 6-phosphate. N-Acetyl-D-glucosamine 6-phosphate + H2O <=> D-Glucosamine 6-phosphate + Acetate (R02059, EC 3.5.1.25). Catalysed by N-acetylglucosamine-6-phosphate deacetylase: WG31_00240.
* N-Acetyl-D-glucosamine 6-phosphate <=> N-Acetylmuramic acid 6-phosphate. (R)-Lactate + N-Acetyl-D-glucosamine 6-phosphate <=> N-Acetylmuramic acid 6-phosphate + H2O (R08555, EC 4.2.1.126). Catalysed by N-acetylmuramic acid 6-phosphate etherase: WG31_02620.
* 3-(Methylthio)propanoate <=> 1,2-Dihydroxy-5-(methylthio)pent-1-en-3-one. 1,2-Dihydroxy-5-(methylthio)pent-1-en-3-one + Oxygen <=> 3-(Methylthio)propanoate + Formate + CO (R07363, EC 1.13.11.53). Catalysed by 1,2-dihydroxy-3-keto-5-methylthiopentene dioxygenase: WG31_04180.
* 1-Aminocyclopropane-1-carboxylate <=> 2-Oxobutanoate. 1-Aminocyclopropane-1-carboxylate + H2O <=> 2-Oxobutanoate + Ammonia (R00997, EC 3.5.99.7). Catalysed by 1-aminocyclopropane-1-carboxylate deaminase: WG31_11095.
* Phytic acid <=> Inositol 1,2,3,5,6-pentakisphosphate. Phytic acid + H2O <=> Inositol 1,2,3,5,6-pentakisphosphate + Orthophosphate (R03372, EC 3.1.3.26). Catalysed by 4-phytase / acid phosphatase: WG31_01590.
* Globotriaosylceramide <=> Globoside. H2O + Globoside <=> N-Acetyl-D-galactosamine + Globotriaosylceramide (R05963, EC 3.2.1.52). Catalysed by hexosaminidase: WG31_02610.
* GM3 <=> GM2. GM2 + H2O <=> GM3 + N-Acetyl-D-galactosamine (R06004, EC 3.2.1.52). Catalysed by hexosaminidase: WG31_02610.
* Ethanolamine <=> Acetaldehyde. Ethanolamine <=> Acetaldehyde + Ammonia (R00749, EC 4.3.1.7). Catalysed by ethanolamine ammonia-lyase large subunit: WG31_00670; ethanolamine ammonia-lyase small subunit: WG31_00675.
* CDP-diacylglycerol <=> Phosphatidylglycerophosphate. CDP-diacylglycerol + sn-Glycerol 3-phosphate <=> CMP + Phosphatidylglycerophosphate (R01801, EC 2.7.8.5). Catalysed by CDP-diacylglycerol---glycerol-3-phosphate 3-phosphatidyltransferase: WG31_05955.
* Phosphatidylglycerophosphate <=> Phosphatidylglycerol. Phosphatidylglycerophosphate + H2O <=> Phosphatidylglycerol + Orthophosphate (R02029, EC 3.1.3.27). Catalysed by phosphatidylglycerophosphatase A: WG31_06565.
* D-Glucose 6-phosphate <=> D-Fructose 6-phosphate (R00771, EC 5.3.1.9). Catalysed by transaldolase / glucose-6-phosphate isomerase: WG31_11595.
* Lactosylceramide sulfate <=> Gangliotriaosylceramide-II3 sulfate. Gangliotriaosylceramide-II3 sulfate + H2O <=> Lactosylceramide sulfate + N-Acetyl-D-galactosamine (R12963, EC 3.2.1.52). Catalysed by hexosaminidase: WG31_02610.
* Glutathione <=> Cys-Gly. Glutathione + H2O <=> Cys-Gly + L-Glutamate (R00494, EC 3.4.19.13). Catalysed by gamma-glutamyltranspeptidase / glutathione hydrolase: WG31_00210, ggt (WG31_01370).
* Cys-Gly <=> Glycine + L-Cysteine. Cys-Gly + H2O <=> L-Cysteine + Glycine (R00899, EC 3.4.11.1). Catalysed by leucyl aminopeptidase: WG31_00480, WG31_04105.
* Glutathione <=> (5-L-Glutamyl)-L-amino acid. Glutathione + L-Amino acid <=> Cys-Gly + (5-L-Glutamyl)-L-amino acid (R01262, EC 2.3.2.2). Catalysed by gamma-glutamyltranspeptidase / glutathione hydrolase: WG31_00210, ggt.
* Glutathione <=> R-S-Glutathione. RX + Glutathione <=> Halide + R-S-Glutathione (R03522, EC 2.5.1.18). Catalysed by glutathione S-transferase: WG31_05565, WG31_07770, WG31_12825, WG31_13135.
* R-S-Glutathione <=> R-S-Cysteinylglycine. R-S-Glutathione + H2O <=> R-S-Cysteinylglycine + L-Glutamate (R03916, EC 2.3.2.2). Catalysed by gamma-glutamyltranspeptidase / glutathione hydrolase: WG31_00210, ggt.
* R-S-Cysteinylglycine <=> S-Substituted L-cysteine. R-S-Cysteinylglycine + H2O <=> S-Substituted L-cysteine + Glycine (R04951, EC 3.4.11.1). Catalysed by leucyl aminopeptidase: WG31_00480, WG31_04105.
* Glutathione disulfide <=> Glutathione. 2 Glutathione + NADP+ <=> Glutathione disulfide + NADPH + H+ (R00115, EC 1.8.1.7). Catalysed by glutathione reductase (NADPH): WG31_00520.
* Glutathione disulfide <=> Glutathione. Hydrogen peroxide + 2 Glutathione <=> Glutathione disulfide + 2 H2O (R00274, EC 1.11.1.9). Catalysed by glutathione peroxidase: WG31_08410.
* Nitroalkane <=> Nitrite. Ethylnitronate + Oxygen + Reduced FMN <=> Acetaldehyde + Nitrite + FMN + H2O (R00025, EC 1.13.12.16). Catalysed by nitronate monooxygenase: WG31_07950.
* Peptide <=> L-Proline. Peptide + H2O <=> L-Proline + Peptide (R00135, EC 3.4.11.5). Catalysed by proline iminopeptidase: WG31_09585.
* L-Asparagine <=> L-Aspartate. L-Asparagine + H2O <=> L-Aspartate + Ammonia (R00485, EC 3.5.1.1). Catalysed by L-asparaginase: ansB (WG31_08060).
* Nitrile <=> Ammonia. Nitrile + 2 H2O <=> Carboxylate + Ammonia (R00540, EC 3.5.5.1). Catalysed by nitrilase: WG31_13415.
* L-Asparagine <=> L-Aspartate. ATP + L-Aspartate + L-Glutamine + H2O <=> AMP + Diphosphate + L-Asparagine + L-Glutamate (R00578, EC 6.3.5.4). Catalysed by asparagine synthase (glutamine-hydrolysing): WG31_08960.
* ITP <=> IMP. ITP + H2O <=> IMP + Diphosphate (R00720, EC 3.6.1.66). Catalysed by XTP/dITP diphosphohydrolase: WG31_00305; nucleoside triphosphate diphosphatase: WG31_01635.
* ITP <=> IDP. ATP + IDP <=> ADP + ITP (R00722, EC 2.7.4.6). Catalysed by nucleoside-diphosphate kinase: WG31_10220.
* Ethanol <=> Acetaldehyde. Ethanol + NADP+ <=> Acetaldehyde + NADPH + H+ (R00746, EC 1.1.1.2). Catalysed by alcohol dehydrogenase (NADP+): WG31_08105.
* Ethanol <=> Acetaldehyde. Ethanol + NAD+ <=> Acetaldehyde + NADH + H+ (R00754, EC 1.1.1.1). Catalysed by S-(hydroxymethyl)glutathione dehydrogenase / alcohol dehydrogenase: WG31_06865; alcohol dehydrogenase, propanol-preferring: WG31_00125, WG31_04825.
* 2-(alpha-Hydroxyethyl)thiamine diphosphate <=> Acetaldehyde. Acetaldehyde + Thiamin diphosphate <=> 2-(alpha-Hydroxyethyl)thiamine diphosphate (R00755, EC 4.1.1.1). Catalysed by pyruvate decarboxylase: WG31_11785.
* Mannitol <=> D-Fructose. Mannitol + NAD+ <=> D-Fructose + NADH + H+ (R00868, EC 1.1.1.67). Catalysed by mannitol 2-dehydrogenase: WG31_05670.
* Dolichyl phosphate D-mannose <=> GDP-mannose + Dolichyl phosphate. GDP-mannose + Dolichyl phosphate <=> GDP + Dolichyl phosphate D-mannose (R01009, EC 2.4.1.83). Catalysed by dolichol-phosphate mannosyltransferase: WG31_08725.
* Acyl-[acyl-carrier protein] <=> trans-2,3-Dehydroacyl-[acyl-carrier protein]. Acyl-[acyl-carrier protein] + NADP+ <=> trans-2,3-Dehydroacyl-[acyl-carrier protein] + NADPH + H+ (R01404, EC 1.3.1.10). Catalysed by enoyl-[acyl-carrier protein] reductase I: WG31_06285.
* Cob(I)alamin <=> Cobamide coenzyme. ATP + Cob(I)alamin <=> Triphosphate + Cobamide coenzyme (R01492, EC 2.5.1.17). Catalysed by cob(I)alamin adenosyltransferase: WG31_04070; cob(I)alamin adenosyltransferase: WG31_11385.
* Pyridoxal <=> Pyridoxamine. Pyridoxamine + H2O + Oxygen <=> Pyridoxal + Ammonia + Hydrogen peroxide (R01710, EC 1.4.3.5). Catalysed by pyridoxamine 5'-phosphate oxidase: WG31_06280.
* Pyridoxal <=> Pyridoxine. Pyridoxine + Oxygen <=> Pyridoxal + Hydrogen peroxide (R01711, EC 1.4.3.5). Catalysed by pyridoxamine 5'-phosphate oxidase: WG31_06280.
* (R)-S-Lactoylglutathione <=> (R)-Lactate. (R)-S-Lactoylglutathione + H2O <=> Glutathione + (R)-Lactate (R01736, EC 3.1.2.6). Catalysed by hydroxyacylglutathione hydrolase: WG31_04355, WG31_11970.
* O-Acetyl-L-homoserine <=> L-Homoserine. Acetyl-CoA + L-Homoserine <=> CoA + O-Acetyl-L-homoserine (R01776, EC 2.3.1.31). Catalysed by homoserine O-acetyltransferase/O-succinyltransferase: metX.
* Imidazole-4-acetaldehyde <=> Imidazole-4-acetate. Imidazole-4-acetaldehyde + NAD+ + H2O <=> Imidazole-4-acetate + NADH + H+ (R04065, EC 1.2.1.3). Catalysed by aldehyde dehydrogenase (NAD+): WG31_10405.
* (S)-Lactaldehyde <=> (S)-Lactate. (S)-Lactaldehyde + NAD+ + H2O <=> (S)-Lactate + NADH + H+ (R01446, EC 1.2.1.22). Catalysed by lactaldehyde dehydrogenase / glycolaldehyde dehydrogenase: WG31_02760.
* Nicotinamide D-ribonucleotide <=> NAD+. NAD+ + H2O <=> AMP + Nicotinamide D-ribonucleotide (R00103, EC 3.6.1.9). Catalysed by nucleoside triphosphate diphosphatase: WG31_01635.
* Nicotinamide D-ribonucleotide <=> NAD+. ATP + Nicotinamide D-ribonucleotide <=> Diphosphate + NAD+ (R00137, EC 2.7.7.18). Catalysed by nicotinate-nucleotide adenylyltransferase: WG31_02345.
* Nicotinamide D-ribonucleotide <=> Nicotinate D-ribonucleotide. Nicotinamide D-ribonucleotide + H2O <=> Nicotinate D-ribonucleotide + Ammonia (R02322, EC 3.5.1.42). Catalysed by nicotinamide-nucleotide amidase: WG31_06570.
* (R)-S-Lactoylglutathione <=> Methylglyoxal. (R)-S-Lactoylglutathione <=> Glutathione + Methylglyoxal (R02530, EC 4.4.1.5). Catalysed by lactoylglutathione lyase: WG31_03820, WG31_12225.
* beta-D-Fructose 6-phosphate <=> alpha-D-Glucose 6-phosphate. alpha-D-Glucose 6-phosphate <=> beta-D-Fructose 6-phosphate (R02740, EC 5.3.1.9). Catalysed by transaldolase / glucose-6-phosphate isomerase: WG31_11595.
* 3-Oxoacyl-[acyl-carrier protein] <=> (3R)-3-Hydroxyacyl-[acyl-carrier protein]. (3R)-3-Hydroxyacyl-[acyl-carrier protein] + NADP+ <=> 3-Oxoacyl-[acyl-carrier protein] + NADPH + H+ (R02767, EC 1.1.1.100). Catalysed by 3-oxoacyl-[acyl-carrier protein] reductase: WG31_01625, WG31_06400, WG31_10555.
* (3R)-3-Hydroxyacyl-[acyl-carrier protein] <=> trans-2,3-Dehydroacyl-[acyl-carrier protein]. (3R)-3-Hydroxyacyl-[acyl-carrier protein] <=> trans-2,3-Dehydroacyl-[acyl-carrier protein] + H2O (R10208, EC 4.2.1.59). Catalysed by 3-hydroxyacyl-[acyl-carrier-protein] dehydratase: WG31_03805.
* UDP-N-acetylmuramoyl-L-alanine <=> UDP-N-acetylmuramoyl-L-alanyl-D-glutamate. ATP + UDP-N-acetylmuramoyl-L-alanine + D-Glutamate <=> ADP + Orthophosphate + UDP-N-acetylmuramoyl-L-alanyl-D-glutamate (R02783, EC 6.3.2.9). Catalysed by UDP-N-acetylmuramoylalanine--D-glutamate ligase: WG31_09895.
* UDP-N-acetylmuramoyl-L-alanyl-gamma-D-glutamyl-L-lysine <=> UDPMurNAc(oyl-L-Ala-D-gamma-Glu-L-Lys-D-Ala-D-Ala). ATP + UDP-N-acetylmuramoyl-L-alanyl-gamma-D-glutamyl-L-lysine + D-Alanyl-D-alanine <=> ADP + Orthophosphate + UDPMurNAc(oyl-L-Ala-D-gamma-Glu-L-Lys-D-Ala-D-Ala) (R04573, EC 6.3.2.10). Catalysed by UDP-N-acetylmuramoyl-tripeptide--D-alanyl-D-alanine ligase: WG31_09885.
* UDPMurNAc(oyl-L-Ala-D-gamma-Glu-L-Lys-D-Ala-D-Ala) <=> MurAc(oyl-L-Ala-D-gamma-Glu-L-Lys-D-Ala-D-Ala)-diphospho-undecaprenol. UDPMurNAc(oyl-L-Ala-D-gamma-Glu-L-Lys-D-Ala-D-Ala) + di-trans,poly-cis-Undecaprenyl phosphate <=> UMP + MurAc(oyl-L-Ala-D-gamma-Glu-L-Lys-D-Ala-D-Ala)-diphospho-undecaprenol (R05629, EC 2.7.8.13). Catalysed by phospho-N-acetylmuramoyl-pentapeptide-transferase: mraY.
* MurAc(oyl-L-Ala-D-gamma-Glu-L-Lys-D-Ala-D-Ala)-diphospho-undecaprenol <=> Undecaprenyl-diphospho-N-acetylmuramoyl-(N-acetylglucosamine)-L-alanyl-gamma-D-glutamyl-L-lysyl-D-alanyl-D-alanine. MurAc(oyl-L-Ala-D-gamma-Glu-L-Lys-D-Ala-D-Ala)-diphospho-undecaprenol + UDP-N-acetyl-alpha-D-glucosamine <=> Undecaprenyl-diphospho-N-acetylmuramoyl-(N-acetylglucosamine)-L-alanyl-gamma-D-glutamyl-L-lysyl-D-alanyl-D-alanine + UDP (R05662, EC 2.4.1.227). Catalysed by UDP-N-acetylglucosamine--N-acetylmuramyl-(pentapeptide) pyrophosphoryl-undecaprenol N-acetylglucosamine transferase: WG31_09905.
* XTP <=> Xanthosine 5'-phosphate. XTP + H2O <=> Xanthosine 5'-phosphate + Diphosphate (R02720, EC 3.6.1.66). Catalysed by XTP/dITP diphosphohydrolase: WG31_00305.
* Pantetheine <=> Pantetheine 4'-phosphate. ATP + Pantetheine <=> ADP + Pantetheine 4'-phosphate (R02971, EC 2.7.1.33). Catalysed by type III pantothenate kinase: WG31_08435.
* UDP-N-acetylmuramoyl-L-alanine <=> UDP-N-acetylmuramate. ATP + UDP-N-acetylmuramate + L-Alanine <=> ADP + Orthophosphate + UDP-N-acetylmuramoyl-L-alanine (R03193, EC 6.3.2.8). Catalysed by UDP-N-acetylmuramate--alanine ligase: murC (WG31_09910).
* 4-Trimethylammoniobutanal <=> 4-Trimethylammoniobutanoate. 4-Trimethylammoniobutanal + NAD+ + H2O <=> 4-Trimethylammoniobutanoate + NADH + H+ (R03283, EC 1.2.1.3). Catalysed by aldehyde dehydrogenase (NAD+): WG31_10405.
* 2',3'-Cyclic AMP <=> 3'-AMP. 2',3'-Cyclic AMP + H2O <=> 3'-AMP (R03537, EC 3.1.4.16). Catalysed by 2',3'-cyclic-nucleotide 2'-phosphodiesterase: WG31_01310.
* 2',3'-Cyclic UMP <=> 3'-UMP. 2',3'-Cyclic UMP + H2O <=> 3'-UMP (R03538, EC 3.1.4.16). Catalysed by 2',3'-cyclic-nucleotide 2'-phosphodiesterase: WG31_01310.
* Carbamate <=> Carbamoyl phosphate. ATP + Carbamate <=> ADP + Carbamoyl phosphate (R01395, EC 6.3.5.5). Catalysed by carbamoyl-phosphate synthase large subunit: WG31_05460; carbamoyl-phosphate synthase small subunit: WG31_05465.
* L-Selenocysteine <=> L-Alanine + Hydrogen selenide. L-Selenocysteine + Reduced acceptor <=> Hydrogen selenide + L-Alanine + Acceptor (R03599, EC 4.4.1.16). Catalysed by cysteine desulfurase / selenocysteine lyase: WG31_08580.
* Phylloquinone <=> Phylloquinol. Phylloquinone + NADH + H+ <=> Phylloquinol + NAD+ (R03816, EC 1.6.5.2). Catalysed by NAD(P)H dehydrogenase (quinone): WG31_09740.
* Glutaminyl-tRNA <=> L-Glutamyl-tRNA(Gln). Glutaminyl-tRNA + L-Glutamate + Orthophosphate + ADP <=> L-Glutamyl-tRNA(Gln) + L-Glutamine + ATP + H2O (R03905, EC 6.3.5.7). Catalysed by aspartyl-tRNA(Asn)/glutamyl-tRNA(Gln) amidotransferase subunit A: WG31_06950, WG31_10485, gatA (WG31_12565); aspartyl-tRNA(Asn)/glutamyl-tRNA(Gln) amidotransferase subunit B: gatB (WG31_12570); aspartyl-tRNA(Asn)/glutamyl-tRNA(Gln) amidotransferase subunit C: WG31_12560.
* 2',3'-Cyclic CMP <=> 3'-CMP. 2',3'-Cyclic CMP + H2O <=> 3'-CMP (R03929, EC 3.1.4.16). Catalysed by 2',3'-cyclic-nucleotide 2'-phosphodiesterase: WG31_01310.
* Globoside <=> alpha-D-Galactosyl-(1->4)-beta-D-galactosyl-(1->4)-beta-D-glucosyl-(1<->1)-ceramide. alpha-D-Galactosyl-(1->4)-beta-D-galactosyl-(1->4)-beta-D-glucosyl-(1<->1)-ceramide + N-Acetyl-D-galactosamine <=> Globoside + H2O (R04184, EC 3.2.1.52). Catalysed by hexosaminidase: WG31_02610.
* O-1-Alk-1-enyl-2-acyl-sn-glycero-3-phosphoethanolamine <=> 1-Alkenyl-2-acylglycerol. O-1-Alk-1-enyl-2-acyl-sn-glycero-3-phosphoethanolamine + H2O <=> 1-Alkenyl-2-acylglycerol + Ethanolamine phosphate (R07381, EC 3.1.4.3). Catalysed by phospholipase C: WG31_07965.
* N-Acetyl-D-galactosaminyl-(N-acetylneuraminyl)-D-galactosyl-D-glucosylceramide <=> GM3. N-Acetyl-D-galactosaminyl-(N-acetylneuraminyl)-D-galactosyl-D-glucosylceramide + H2O <=> GM3 + N-Acetyl-D-galactosamine (R04586, EC 3.2.1.52). Catalysed by hexosaminidase: WG31_02610.
* 5-Hydroxyindoleacetaldehyde <=> 5-Hydroxyindoleacetate. 5-Hydroxyindoleacetaldehyde + NAD+ + H2O <=> 5-Hydroxyindoleacetate + H+ + NADH (R04903, EC 1.2.1.3). Catalysed by aldehyde dehydrogenase (NAD+): WG31_10405.
* 5-Hydroxykynurenamine <=> 5-Hydroxykynurenine. 5-Hydroxykynurenamine + CO2 <=> 5-Hydroxykynurenine (R04909, EC 4.1.1.28). Catalysed by aromatic-L-amino-acid/L-tryptophan decarboxylase: WG31_06070.
* L-Selenocystathionine <=> Selenohomocysteine. L-Selenocystathionine + H2O <=> Selenohomocysteine + Ammonia + Pyruvate (R04941, EC 4.4.1.13). Catalysed by cysteine-S-conjugate beta-lyase: WG31_06480.
* Selenohomocysteine <=> L-Selenomethionine. Selenohomocysteine + 5-Methyltetrahydropteroyltri-L-glutamate <=> L-Selenomethionine + Tetrahydropteroyltri-L-glutamate (R09365, EC 2.1.1.13, 2.1.1.14). Catalysed by 5-methyltetrahydrofolate--homocysteine methyltransferase: WG31_12135; 5-methyltetrahydropteroyltriglutamate--homocysteine methyltransferase: WG31_08165, WG31_13570.
* L-Selenomethionine <=> Selenomethionyl-tRNA(Met). ATP + L-Selenomethionine + tRNA(Met) <=> AMP + Diphosphate + Selenomethionyl-tRNA(Met) (R04773, EC 6.1.1.10). Catalysed by methionyl-tRNA synthetase: WG31_06260.
* GA2 <=> Lactosylceramide. GA2 + H2O <=> Lactosylceramide + N-Acetyl-D-galactosamine (R03492, EC 3.2.1.52). Catalysed by hexosaminidase: WG31_02610.
* 2',3'-Cyclic GMP <=> Guanosine 3'-phosphate. 2',3'-Cyclic GMP + H2O <=> Guanosine 3'-phosphate (R05135, EC 3.1.4.16). Catalysed by 2',3'-cyclic-nucleotide 2'-phosphodiesterase: WG31_01310.
* trans-3-Chloroacrylic acid <=> trans-3-Chloroallyl aldehyde. trans-3-Chloroallyl aldehyde + H2O <=> trans-3-Chloroacrylic acid + 2 H+ (R05237, EC 1.2.1.3). Catalysed by aldehyde dehydrogenase (NAD+): WG31_10405.
* trans-3-Chloroallyl aldehyde <=> trans-3-Chloro-2-propene-1-ol. trans-3-Chloro-2-propene-1-ol + NAD+ <=> trans-3-Chloroallyl aldehyde + NADH + H+ (R05233, EC 1.1.1.1). Catalysed by S-(hydroxymethyl)glutathione dehydrogenase / alcohol dehydrogenase: WG31_06865; alcohol dehydrogenase, propanol-preferring: WG31_00125, WG31_04825.
* cis-3-Chloroacrylic acid <=> cis-3-Chloroallyl aldehyde. cis-3-Chloroallyl aldehyde + H2O <=> cis-3-Chloroacrylic acid + 2 H+ (R05238, EC 1.2.1.3). Catalysed by aldehyde dehydrogenase (NAD+): WG31_10405.
* cis-3-Chloroallyl aldehyde <=> cis-3-Chloro-2-propene-1-ol. cis-3-Chloro-2-propene-1-ol + NAD+ <=> cis-3-Chloroallyl aldehyde + NADH + H+ (R05234, EC 1.1.1.1). Catalysed by S-(hydroxymethyl)glutathione dehydrogenase / alcohol dehydrogenase: WG31_06865; alcohol dehydrogenase, propanol-preferring: WG31_00125, WG31_04825.
* Chloroacetic acid <=> Chloroacetaldehyde. Chloroacetaldehyde + NAD+ + H2O <=> Chloroacetic acid + NADH + H+ (R05286, EC 1.2.1.3). Catalysed by aldehyde dehydrogenase (NAD+): WG31_10405.
* cis-2-Chloro-4-carboxymethylenebut-2-en-1,4-olide <=> 2-Chloromaleylacetate. cis-2-Chloro-4-carboxymethylenebut-2-en-1,4-olide + H2O <=> 2-Chloromaleylacetate (R05511, EC 3.1.1.45). Catalysed by carboxymethylenebutenolidase: WG31_09505.
* Cobalt-precorrin 3 <=> Cobalt-precorrin 4. Cobalt-precorrin 3 + S-Adenosyl-L-methionine <=> Cobalt-precorrin 4 + S-Adenosyl-L-homocysteine (R05809, EC 2.1.1.131). Catalysed by precorrin-3B C17-methyltransferase / cobalt-factor III methyltransferase: WG31_07650.
* L-Allothreonine <=> Glycine. L-Allothreonine <=> Glycine + Acetaldehyde (R06171, EC 4.1.2.48). Catalysed by threonine aldolase: WG31_02320.
* 4-Fluoromuconolactone <=> 2-Maleylacetate. 4-Fluoromuconolactone + H2O <=> 2-Maleylacetate + Hydrofluoric acid (R08121, EC 3.1.1.45). Catalysed by carboxymethylenebutenolidase: WG31_09505.
* Ethanol <=> Acetaldehyde. Ethanol + Ubiquinone <=> Acetaldehyde + Ubiquinol (R09479, EC 1.1.5.5). Catalysed by alcohol dehydrogenase (quinone), dehydrogenase subunit: WG31_00430; alcohol dehydrogenase (quinone), cytochrome c subunit: WG31_00425.
* L-Allothreonine <=> L-2-Amino-3-oxobutanoic acid. L-Allothreonine + NADP+ <=> L-2-Amino-3-oxobutanoic acid + NADPH + H+ (R10851, EC 1.1.1.381). Catalysed by 3-hydroxy acid dehydrogenase / malonic semialdehyde reductase: WG31_03405.
* (S)-2-Aminobutanoate <=> 2-Oxobutanoate. (S)-2-Aminobutanoate + 2-Oxoglutarate <=> 2-Oxobutanoate + L-Glutamate (R10991, EC 2.6.1.42). Catalysed by branched-chain amino acid aminotransferase: WG31_10820.
* (S)-2-Aminobutanoate <=> gamma-L-Glutamyl-L-2-aminobutyrate. ATP + L-Glutamate + (S)-2-Aminobutanoate <=> ADP + Orthophosphate + gamma-L-Glutamyl-L-2-aminobutyrate (R10993, EC 6.3.2.2). Catalysed by glutamate---cysteine ligase: WG31_08920.
* gamma-L-Glutamyl-L-2-aminobutyrate <=> Ophthalmate. ATP + gamma-L-Glutamyl-L-2-aminobutyrate + Glycine <=> ADP + Orthophosphate + Ophthalmate (R10994, EC 6.3.2.3). Catalysed by glutathione synthase: WG31_08715.
* Oxamate <=> Oxalate. Oxamate + H2O <=> Oxalate + Ammonia (R11617, EC 3.5.1.126). Catalysed by oxamate amidohydrolase: WG31_07005.
* H. pylori KDO2-lipid IVA <=> Stearoyl-KDO2-lipid IVA. Octadecanoyl-[acyl-carrier protein] + H. pylori KDO2-lipid IVA <=> Stearoyl-KDO2-lipid IVA + Acyl-carrier protein (R12193, EC 2.3.1.-). Catalysed by Kdo2-lipid IVA lauroyltransferase/acyltransferase: WG31_06370.
* Acyl-[acyl-carrier protein] <=> Acyl phosphate. Acyl-[acyl-carrier protein] + Orthophosphate <=> Acyl phosphate + Acyl-carrier protein (R12240, EC 2.3.1.274). Catalysed by phosphate acyltransferase: WG31_08790.
* Acyl-[acyl-carrier protein] + Malonyl-[acyl-carrier protein] <=> 3-Oxoacyl-[acyl-carrier protein] + CO2 + Acyl-carrier protein (R02768, EC 2.3.1.179). Catalysed by 3-oxoacyl-[acyl-carrier-protein] synthase II: WG31_06390.

## Other genes on the map
* WG31_09735: ubiquinol-cytochrome C reductase [K00411; EC 7.1.1.8]
* WG31_04525: ubiquinol-cytochrome C reductase [K00413]
* WG31_12190: ATP synthase F0 subunit B' [K02109]
* WG31_00585: ATP F0F1 synthase subunit alpha [K02111; EC 7.1.2.2, 7.2.2.1]
* WG31_00595: ATP synthase F0F1 subunit beta [K02112; EC 7.1.2.2, 7.2.2.1]
* WG31_08700: cytochrome C oxidase subunit I [K02274; EC 7.1.1.9]
* WG31_09875: cell division protein FtsI [K03587; EC 3.4.16.4]
* WG31_03500: pyridine nucleotide-disulfide oxidoreductase [K03885; EC 1.6.5.9]
* WG31_10450: pyridine nucleotide-disulfide oxidoreductase [K03885; EC 1.6.5.9]
* WG31_00320: penicillin-binding protein [K05366; EC 2.4.99.28, 3.4.16.4]
* WG31_07495: hypothetical protein [K05367; EC 2.4.99.28]
* WG31_00360: penicillin-binding protein [K05515; EC 3.4.16.4]
* WG31_01380: D-alanyl-D-alanine carboxypeptidase [K07258; EC 3.4.16.4]
* WG31_06245: D-alanyl-D-alanine carboxypeptidase [K07258; EC 3.4.16.4]
* WG31_06460: cytochrome C [K08738]

## Modules complete in this genome
* Valine/isoleucine biosynthesis, pyruvate => valine / 2-oxobutanoate => isoleucine (M00019)
* Serine biosynthesis, glycerate-3P => serine (M00020)
* Cysteine biosynthesis, serine => cysteine (M00021)
* Shikimate pathway, phosphoenolpyruvate + erythrose-4P => chorismate (M00022)
* Tryptophan biosynthesis, chorismate => tryptophan (M00023)
* Histidine biosynthesis, PRPP => histidine (M00026)
* Ornithine biosynthesis, glutamate => ornithine (M00028)
* De novo purine biosynthesis, PRPP + glutamine => IMP (M00048)
* Adenine ribonucleotide biosynthesis, IMP => ADP,ATP (M00049)
* Guanine ribonucleotide biosynthesis, IMP => GDP,GTP (M00050)
* Pyrimidine ribonucleotide biosynthesis, UMP => UDP/UTP,CDP/CTP (M00052)
* Polyamine biosynthesis, arginine => ornithine => putrescine (M00134)
* Deoxyribonucleotide biosynthesis, ADP/GDP/CDP/UDP => dATP/dGTP/dCTP/dUTP (M00053)
* NADH:quinone oxidoreductase, prokaryotes (M00144)
* Succinate dehydrogenase, prokaryotes (M00149)
* Citrate cycle, first carbon oxidation, oxaloacetate => 2-oxoglutarate (M00010)
* Citrate cycle, second carbon oxidation, 2-oxoglutarate => oxaloacetate (M00011)
* Glycolysis, core module involving three-carbon compounds (M00002)
* Pentose phosphate pathway (Pentose phosphate cycle) (M00004)
* PRPP biosynthesis, ribose-5P => PRPP (M00005)
* Pentose phosphate pathway, oxidative phase, glucose-6P => ribulose-5P (M00006)
* Glutathione biosynthesis, glutamate => glutathione (M00118)
* Pentose phosphate pathway, non-oxidative phase, fructose-6P => ribose-5P (M00007)
* Proline biosynthesis, glutamate => proline (M00015)
* Lysine biosynthesis, succinyl-DAP pathway, aspartate => lysine (M00016)
* Threonine biosynthesis, aspartate => homoserine => threonine (M00018)
* Coenzyme A biosynthesis, pantothenate => CoA (M00120)
* Cobalamin biosynthesis, cobyrinate a,c-diamide => cobalamin (M00122)
* Biotin biosynthesis, pimeloyl-ACP/CoA => biotin (M00123)
* Cytochrome bc1 complex respiratory unit (M00151)
* Glycine cleavage system (M00621)
* Nicotinate degradation, nicotinate => fumarate (M00622)
* Isoleucine biosynthesis, threonine => 2-oxobutanoate => isoleucine (M00570)
* Pimeloyl-ACP biosynthesis, BioC-BioH pathway, malonyl-ACP => pimeloyl-ACP (M00572)
* Phosphate acetyltransferase-acetate kinase pathway, acetyl-CoA => acetate (M00579)
* Leucine biosynthesis, 2-oxoisovalerate => 2-oxoisocaproate (M00432)
* Fatty acid biosynthesis, initiation (M00082)
* Fatty acid biosynthesis, elongation (M00083)
* Pyruvate oxidation, pyruvate => acetyl-CoA (M00307)
* Phosphatidylcholine (PC) biosynthesis, PE => PC (M00091)
* Phosphatidylethanolamine (PE) biosynthesis, PA => PS => PE (M00093)
* CAM (Crassulacean acid metabolism), light (M00169)
* Arginine biosynthesis, ornithine => arginine (M00844)
* dTDP-L-Rha biosynthesis, Glc-1P => dTDP-L-Rha (M00793)
* Lipoic acid biosynthesis, plants and bacteria, octanoyl-ACP => dihydrolipoyl-E2/H (M00881)
* Molybdenum cofactor biosynthesis, GTP => molybdenum cofactor (M00880)
* Pyrimidine deoxyribonucleotide biosynthesis, UDP => dTTP (M00938)
* Proline degradation, proline => glutamate (M00970)
* UDP-GlcNAc biosynthesis, prokaryotes, Fru-6P => UDP-GlcNAc (M00909)
* UDP-MurNAc biosynthesis, Fru-6P => UDP-MurNAc (M00995)
* PreQ1 biosynthesis, GTP => 7-Aminomethyl-7-deazaguanine (M00988)
* UDP-GlcA/GalA biosynthesis, UDP-Glc => UDP-GlcA => UDP-GalA (M00999)
* UDP-Galf biosynthesis, UDP-Glc => UDP-Galf (M01004)
* Methylcitrate cycle (M00982)
* GDP-Man biosynthesis, Fru-6P => GDP-Man (M01000)
